Pathway: Nicotinate and nicotinamide metabolism - Chlamydia psittaci 84/55
KEGG pathway cpsb00760
Organism: Chlamydia psittaci 84/55 (Prokaryotes > Bacteria > Chlamydiota > Chlamydia)
The steps and any description are KEGG's general ones. This genome's genes are matched to them by orthology.
Class: Metabolism > Metabolism of cofactors and vitamins

Reactions:
Nicotinate D-ribonucleotide => Nicotinate D-ribonucleoside. Nicotinate D-ribonucleotide + H2O <=> Nicotinate D-ribonucleoside + Orthophosphate (R03346, EC 3.1.3.5). Catalysed by 5'/3'-nucleotidase: surE (B595_0604).
Nicotinamide D-ribonucleotide => Nicotinamide-beta-riboside. Nicotinamide D-ribonucleotide + H2O <=> Nicotinamide-beta-riboside + Orthophosphate (R02323, EC 3.1.3.5). Catalysed by 5'/3'-nucleotidase: surE.
